One subsystem of Arnold2014_fum2_Cold_Loopless (HAHerrmann/FluxSamplingCol0Fum2), a genome-scale metabolic model of Arabidopsis thaliana: 5 reactions and 11 genes.

reaction | equation | compartment | EC | gene rule | PMID
Asp aminotransferase | Oxaloacetate + Glutamate ⇌ alpha-Ketoglutarate, 2-Oxoglutarate + Aspartate | cytosol | 2.6.1.1 | ACS12 [AT5G51690] or ACS10 [AT1G62960] or ASP4 [AT1G62800] or ASP2 [AT5G19550] | -
Asp aminotransferase | Oxaloacetate + Glutamate ⇌ Aspartate + alpha-Ketoglutarate, 2-Oxoglutarate | chloroplast | 2.6.1.1 | AAT [AT2G22250] or ASP5 [AT4G31990] | -
Asp aminotransferase | Glutamate + Oxaloacetate → alpha-Ketoglutarate, 2-Oxoglutarate + Aspartate | mitochondrion | 2.6.1.1 | ASP3 [AT5G11520] or ASP1 [AT2G30970] | - Closed in the default model.
Asp aminotransferase | Glutamate + Oxaloacetate → alpha-Ketoglutarate, 2-Oxoglutarate + Aspartate | peroxisome | 2.6.1.1 | ASP3 [AT5G11520] | - Closed in the default model.
Asnase_c | Asparagine + H2O, water → Aspartate + Ammonia | cytosol | 3.5.1.1 | 2*(ASPGA1 [AT5G08100]) and 2*(ASPGB1 [AT3G16150]) | - Closed in the default model.

Genes: ACS12, ACS10, ASP4, ASP2, AAT, ASP5, ASP3, ASP1, 2*, ASPGA1, ASPGB1

Subsystem: aspartate synthesis